# Ribosome - Rhodococcus sp. M8-35
KEGG pathway rhmz03010
Organism: Rhodococcus sp. M8-35 (Prokaryotes > Bacteria > Actinomycetota > Rhodococcus)
Derived from the reference map by orthology, which does not show that the pathway is active here.
Only part of this genome's gene assignments is listed here.
Class: Genetic Information Processing > Translation

Genes
  rplK (QWU03_09380): large subunit ribosomal protein L11 [K02867]
  rplN (QWU03_08600): large subunit ribosomal protein L14 [K02874]
  rplP (QWU03_08615): large subunit ribosomal protein L16 [K02878]
  rplR (QWU03_08570): large subunit ribosomal protein L18 [K02881]
  rplW (QWU03_08640): large subunit ribosomal protein L23 [K02892]
  rplX (QWU03_08595): large subunit ribosomal protein L24 [K02895]
  rpmB (QWU03_01520): large subunit ribosomal protein L28 [K02902]
  rpmB (QWU03_25150): large subunit ribosomal protein L28 [K02902]
  rplC (QWU03_08650): large subunit ribosomal protein L3 [K02906]
  rpmG (QWU03_09410): large subunit ribosomal protein L33 [K02913]
  rpmG (QWU03_25145): large subunit ribosomal protein L33 [K02913]
  rpmJ (QWU03_08525): large subunit ribosomal protein L36 [K02919]
  rplI (QWU03_17245): large subunit ribosomal protein L9 [K02939]
  rpsA (QWU03_04940): small subunit ribosomal protein S1 [K02945]
  rpsL (QWU03_09155): small subunit ribosomal protein S12 [K02950]
  rpsR (QWU03_17250): small subunit ribosomal protein S18 [K02963]
  rpsR (QWU03_25135): small subunit ribosomal protein S18 [K02963]
  rpsS (QWU03_08630): small subunit ribosomal protein S19 [K02965]
  rpsB (QWU03_01860): small subunit ribosomal protein S2 [K02967]
  rpsD (QWU03_08510): small subunit ribosomal protein S4 [K02986]
  rpsF (QWU03_17260): small subunit ribosomal protein S6 [K02990]
  rpsG (QWU03_09150): small subunit ribosomal protein S7 [K02992]
  rpsH (QWU03_08580): small subunit ribosomal protein S8 [K02994]
  rpsI (QWU03_08420): small subunit ribosomal protein S9 [K02996]
